GCF_964240785.1 (pascalaldo/bigg_models_data), a genome-scale metabolic model of an organism or community that the file does not name: subsystems with one or two reactions
The model file names no subsystems; reactions are grouped by the subsystem or pathway that their identifiers have in BiGG, VMH, KEGG or MetaCyc, so a group may be only a fragment of its pathway.

Alternate Carbon
- H+ + L-Lactaldehyde + Nicotinamide adenine dinucleotide phosphate - reduced <-> 1,3-Propanediol + Nicotinamide adenine dinucleotide phosphate in the cytosol. 1,3-propanediol dehydrogenase, encoded by CLOINNGCF_964240785_14460.

Fatty Acid Metabolism
- 2 trans 4 cis decadienoyl CoA + H+ + Nicotinamide adenine dinucleotide phosphate - reduced -> Trans-Dec-2-enoyl-CoA + Nicotinamide adenine dinucleotide phosphate in the cytosol. 2 4 dienoyl CoA reductase, encoded by CLOINNGCF_964240785_06545.
- ATP + 8 Coenzyme A + 7 Flavin adenine dinucleotide oxidized + 7 H2O + Hexadecanoate (n-C16:0) + 7 Nicotinamide adenine dinucleotide -> 8 Acetyl-CoA + AMP + 7 Flavin adenine dinucleotide reduced + 7 H+ + 7 Nicotinamide adenine dinucleotide - reduced + Diphosphate in the cytosol. Fatty acid oxidation (n-C16:0), no gene assigned.

Pantothenate and CoA biosynthesis
- 2-Dehydropantoate <-> 3-Methyl-2-oxobutanoate + Formaldehyde in the cytosol. 2-dehydropantoate formaldehyde-lyase (3-methyl-2-oxobutanoate-forming) (EC 2.1.2.11, 4.1.2.12), no gene assigned.

Urea cycle and metabolism of amino groups
- 4-Aminobutanal + H2O + Nicotinamide adenine dinucleotide phosphate <-> 4-Aminobutanoate + 2 H+ + Nicotinamide adenine dinucleotide phosphate - reduced in the cytosol. 4-Aminobutyraldehyde:NAD+ oxidoreductase (EC 1.2.1.3), no gene assigned.

Aromatic Acid Breakdown
- 4-Hydroxyphenylacetaldehyde + H2O + Nicotinamide adenine dinucleotide <-> 4-Hydroxyphenylacetate + 2 H+ + Nicotinamide adenine dinucleotide - reduced in the cytosol. Aldehyde dehydrogenase  4 hydroxyphenylacetaldehyde  NAD (EC 1.2.1.53), encoded by CLOINNGCF_964240785_05945.

Energy Production and Conversion
- H2O + Salicin 6-phosphate <-> 2-(Hydroxymethyl)phenol + Beta D glucose 6 phosphate in the cytosol. Salicin 6-phosphate glucohydrolase, encoded by CLOINNGCF_964240785_01725.
- Glyceraldehyde 3-phosphate + Nicotinamide adenine dinucleotide + Phosphate -> 3-Phospho-D-glyceroyl phosphate + Nicotinamide adenine dinucleotide - reduced + H+ in the cytosol. Glyceraldehyde-3-phosphate dehydrogenase, encoded by CLOINNGCF_964240785_10265.

Riboflavin metabolism
- FMN C17H19N4O9P + H2O -> Phosphate + Riboflavin C17H20N4O6 in the cytosol. Acid phosphatase (FMN) (EC 3.1.3.102, 3.1.3.2), encoded by CLOINNGCF_964240785_06940 or CLOINNGCF_964240785_13340 or CLOINNGCF_964240785_18100.

Alternate Carbon, Butanediol Metabolism
- R Acetoin + Coenzyme A + Nicotinamide adenine dinucleotide -> Acetaldehyde + Acetyl-CoA + H+ + Nicotinamide adenine dinucleotide - reduced in the cytosol. Acetoin dehydrogenase, encoded by CLOINNGCF_964240785_13495 or CLOINNGCF_964240785_17100.

aminophosphonate metabolism
- 2-Aminoethylphosphonate + Pyruvate -> Phosphonoacetaldehyde + L-Alanine + H+ in the cytosol. 2 aminoethylphosphonate pyruvate transaminase (EC 2.6.1.37), encoded by CLOINNGCF_964240785_07815.
- Phosphonoacetaldehyde + H2O -> Acetaldehyde + Phosphate in the cytosol. Phosphonoacetaldehyde hydrolase (EC 3.11.1.1), encoded by CLOINNGCF_964240785_07815.

Coenzymes and prosthetic groups
- 5-amino-1-(5-phospho-D-ribosyl)imidazole + H2O -> 4-Amino-5-hydroxymethyl-2-methylpyrimidine + Glycolaldehyde + 0.5 O2 + Phosphate in the cytosol. 4 amino 5 hydroxymethyl 2 methylpyrimidine synthetase, encoded by CLOINNGCF_964240785_09145.

Purine metabolism (De novo)
- 5-amino-1-(5-phospho-D-ribosyl)imidazole + ATP + CO2 + H2O -> 5-amino-1-(5-phospho-D-ribosyl)imidazole-4-carboxylate + ADP + 2 H+ + Phosphate in the cytosol. Phosphoribosylaminoimidazole carboxylase  ATP dependent, encoded by CLOINNGCF_964240785_02250.

IMP Biosynthesis
- 5-amino-1-(5-phospho-D-ribosyl)imidazole + CO2 <-> 5-amino-1-(5-phospho-D-ribosyl)imidazole-4-carboxylate + H+ in the cytosol. Phosphoribosylaminoimidazole carboxylase (EC 4.1.1.21), encoded by CLOINNGCF_964240785_02250.

Cofactor and Prosthetic Group Biosynthesis, Pantothenate and CoA Biosynthesis
- ATP + H+ + Pantetheine 4'-phosphate -> Dephospho-CoA + Diphosphate in the cytosol. ATP:pantetheine-4'-phosphate adenylyltransferase (EC 2.7.7.3), encoded by CLOINNGCF_964240785_11190.

Aromatic Compound degradation
- Coenzyme A + 4 H+ + O-Succinylbenzoyl-CoA <-> Benzoyl-CoA + Succinyl-CoA in the cytosol. Benzoylsuccinyl-CoA thiolase, no gene assigned.
- Benzoate + 4 H+ + Succinyl-CoA <-> Benzoyl-CoA + Succinate in the cytosol. Succinyl:benzoate CoA transferase, no gene assigned.

ROS Detoxification
- 2 Hydrogen peroxide -> 2 H2O + O2 in the cytosol. Catalase (EC 1.11.1.21, 1.11.1.6), encoded by CLOINNGCF_964240785_19590.
- 2 H+ + 2 Superoxide anion -> Hydrogen peroxide + O2 in the cytosol. Superoxide dismutase (EC 1.15.1.1), encoded by CLOINNGCF_964240785_19615.

Alternate Carbon and Nitrogen source, Amines and Polyamines Metabolism
- Choline sulfate + H2O -> Choline + H+ + Sulfate in the cytosol. CHOLINE-SULFATASE-RXN (EC 3.1.6.6), encoded by CLOINNGCF_964240785_02685.

Folate biosynthesis
- Dihydroneopterin -> 2 Amino 4 hydroxy 6 hydroxymethyl 7 8 dihydropteridine + Glycolaldehyde in the cytosol. Dihydroneopterin aldolase, no gene assigned.
- 2 Amino 4 hydroxy 6 hydroxymethyl 7 8 dihydropteridine + 4-Aminobenzoate -> Dihydropteroate + H2O in the cytosol. Dihydropteroate synthase, no gene assigned.

Fatty acid activation
- ATP + Coenzyme A + Hexadecanoate (n-C16:0) -> AMP + Palmitoyl-CoA (n-C16:0CoA) + Diphosphate in the cytosol. Fatty acid  CoA ligase  hexadecanoate (EC 6.2.1.3), no gene assigned.

Energy Metabolism
- Flavin adenine dinucleotide reduced + Menaquinone 8 -> Flavin adenine dinucleotide oxidized + Menaquinol 8 in the cytosol. Menaquinone:FAD oxidoreductase, encoded by CLOINNGCF_964240785_17825.

Transport, solvent extrusion
- Formaldehyde [cytosol] + H+ [periplasm] -> Formaldehyde [periplasm] + H+ [cytosol]. Formaldehyde extrusion  pp, encoded by CLOINNGCF_964240785_14775.

Phosphate and sulfur
- Flavin mononucleotide reduced C17H21N4O9P + Isethionate + O2 -> FMN C17H19N4O9P + Glycolaldehyde + H2O + H+ + Sulfite in the cytosol. FMN dependent monooxygenase  isethionate, no gene assigned.

Iron uptake and metabolism
- Iron (Fe3+) + Pyoverdine P putida specific <-> Ferrypyoverdine P putida KT2440 specific in the extracellular space. Ferripyoverdine complex formation  P putida KT2440 specific, spontaneous (no gene).

Membrane bioenergetics
- FMN C17H19N4O9P + H+ + Nicotinamide adenine dinucleotide phosphate - reduced -> Flavin mononucleotide reduced C17H21N4O9P + Nicotinamide adenine dinucleotide phosphate in the cytosol. FMN reductase  NADPH dependent, encoded by CLOINNGCF_964240785_02065.

Oxidoreduction of electron transfer metabolites
- Oxidized ferredoxin + Hydrogen -> Reduced ferredoxin + 2 H+ in the cytosol. FNRR3, encoded by CLOINNGCF_964240785_02400 or CLOINNGCF_964240785_05940.
- 4.5 H+ [cytosol] + Nicotinamide adenine dinucleotide - reduced [cytosol] + Ubiquinone-8 [cytosol] -> 3.5 H+ [extracellular space] + Nicotinamide adenine dinucleotide [cytosol] + Ubiquinol-8 [cytosol]. NADH dehydrogenase (ubiquinone-8 & 3.5 protons) (EC 1.6.5.3), encoded by CLOINNGCF_964240785_09965.

Alternate Carbon source
- D Galactosamine C6H13NO5 [periplasm] + Phosphoenolpyruvate [cytosol] -> D Galactosamine 6 phosphate C6H14NO8P [cytosol] + Pyruvate [cytosol]. D Galactosamine transport via PEPPyr  periplasm, encoded by CLOINNGCF_964240785_10330 and CLOINNGCF_964240785_17410 and CLOINNGCF_964240785_17415.
- D Galactosamine 6 phosphate C6H14NO8P + H2O -> Ammonium + D-Tagatose 6-phosphate in the cytosol. N Acetyl D Galactosamine 6 phosphate isomerase (EC 5.3.1.-), encoded by CLOINNGCF_964240785_17420.

Putative Transporters
- 4-Aminobutanoate [cytosol] + L-Glutamate [extracellular space] <-> 4-Aminobutanoate [extracellular space] + L-Glutamate [cytosol]. 4-aminobutyrate/glutamate antiport, encoded by CLOINNGCF_964240785_04860.

Glyoxylate Metabolism
- ATP + (R)-Glycerate -> 3-Phospho-D-glycerate + ADP + H+ in the cytosol. Glycerate kinase (EC 2.7.1.31), encoded by CLOINNGCF_964240785_01445 or CLOINNGCF_964240785_13665.
- Glyoxylate + H+ + Nicotinamide adenine dinucleotide - reduced -> Glycolate + Nicotinamide adenine dinucleotide in the cytosol. Glycolate dehydrogenase (NAD) (EC 1.1.1.26, 1.1.1.29, 1.1.1.79), encoded by CLOINNGCF_964240785_17535.

Glutathione metabolism
- Reduced glutathione + H2O -> Cys Gly + L-Glutamate in the cytosol. Glutathione hydralase (periplasmic) (EC 3.4.19.13), encoded by CLOINNGCF_964240785_01105.

Nitrite metabolism
- 2 H+ + Hydroxylamine + Nicotinamide adenine dinucleotide - reduced <-> H2O + Nicotinamide adenine dinucleotide + Ammonium in the cytosol. Hydroxylamine reductase (EC 1.7.1.10, 1.7.99.1), encoded by CLOINNGCF_964240785_04340.
- Reduced ferredoxin + 2 H+ + Nitrate -> Oxidized ferredoxin + H2O + Nitrite in the cytosol. NAR_syn_2, no gene assigned.

Glyoxylate and dicarboxylate metabolism
- (R)-3-Hydroxybutyryl-CoA <-> Crotonoyl-CoA + H2O in the cytosol. (3R)-3-Hydroxybutanoyl-CoA hydro-lyase (EC 4.2.1.55), encoded by CLOINNGCF_964240785_17815.
- Glyoxylate + L-Serine <-> Glycine + Hydroxypyruvate in the cytosol. Serine-glyoxilate aminotransferase (EC 2.6.1.45), encoded by CLOINNGCF_964240785_05785.

Citrate cycle (TCA cycle)
- Isocitrate + Nicotinamide adenine dinucleotide <-> 2-Oxoglutarate + CO2 + Nicotinamide adenine dinucleotide - reduced in the cytosol. Isocitrate dehydrogenase (NAD) (EC 1.1.1.286, 1.1.1.41), encoded by CLOINNGCF_964240785_15380.

Amino acid metabolism: Valine, Leucine and Isoleucine biosynthesis
- (S)-2-Aceto-2-hydroxybutanoate -> (R)-3-Hydroxy-3-methyl-2-oxopentanoate in the cytosol. Ketol-acid reductoisomerase, encoded by CLOINNGCF_964240785_11720.
- (R)-3-Hydroxy-3-methyl-2-oxopentanoate + H+ + Nicotinamide adenine dinucleotide phosphate - reduced -> (R)-2,3-Dihydroxy-3-methylpentanoate + Nicotinamide adenine dinucleotide phosphate in the cytosol. Ketol-acid reductoisomerase, (R)-2,3-Dihydroxy-3-methylpentanoate forming, encoded by CLOINNGCF_964240785_11720.

Fatty acid elongation
- Acetyl-CoA + 20 H+ + 7 Malonyl CoA + 14 Nicotinamide adenine dinucleotide phosphate - reduced -> 7 CO2 + 8 Coenzyme A + 6 H2O + Hexadecanoate (n-C16:0) + 14 Nicotinamide adenine dinucleotide phosphate in the cytosol. B-ketoacyl synthetase (palmitate, n-C16:0) (EC 2.3.1.41, 2.3.1.85), encoded by (CLOINNGCF_964240785_03330 and CLOINNGCF_964240785_03335 and CLOINNGCF_964240785_03340) or (CLOINNGCF_964240785_03330 and CLOINNGCF_964240785_03335 and CLOINNGCF_964240785_03340 and CLOINNGCF_964240785_03345).

Terpenoid backbone biosynthesis
- 2-C-methyl-D-erythritol 2,4-cyclodiphosphate + Reduced ferredoxin + H+ <-> Oxidized ferredoxin + 1-hydroxy-2-methyl-2-(E)-butenyl 4-diphosphate + H2O in the cytosol. MECDPDH4E, encoded by CLOINNGCF_964240785_12005.

Methylglyoxal Metabolism
- Dihydroxyacetone phosphate -> Methylglyoxal + Phosphate in the cytosol. Methylglyoxal synthase (EC 4.2.3.3), spontaneous (no gene).

Inositol phosphate metabolism
- D-Glucose 6-phosphate -> 1D-myo-Inositol 1-phosphate in the cytosol. Myo Inositol 1 phosphate synthase (EC 5.5.1.4), no gene assigned.

Mannitol Metabolism
- D-Mannitol + Nicotinamide adenine dinucleotide -> D-Fructose + H+ + Nicotinamide adenine dinucleotide - reduced in the cytosol. Mannitol dehydrogenase (fructose) (EC 1.1.1.11, 1.1.1.67), encoded by CLOINNGCF_964240785_01710.
- D-Mannitol + Nicotinamide adenine dinucleotide <-> H+ + D-Mannose + Nicotinamide adenine dinucleotide - reduced in the cytosol. Mannitol dehydrogenase (EC 1.1.1.255), encoded by CLOINNGCF_964240785_01710.

Alanine, aspartate and glutamate metabolism
- H+ + Malonate semialdehyde <-> Acetaldehyde + CO2 in the cytosol. MSADC, no gene assigned.
- Pyruvate + L-Serine -> L-Alanine + Hydroxypyruvate in the cytosol. Serine-pyruvate aminotransferase (EC 2.6.1.51), encoded by CLOINNGCF_964240785_05785.

Sulfur metabolism
- Methanethiol + 3 H2O + 3 Nicotinamide adenine dinucleotide phosphate <-> 4 H+ + Methanesulfonate + 3 Nicotinamide adenine dinucleotide phosphate - reduced in the cytosol. Metanesulfonate reductase  NADPH2 (EC 1.8.2.2), no gene assigned.

Cofactor biosynthesis: Folate biosynthesis
- 2 H+ + 5,10-Methylenetetrahydrofolate + Nicotinamide adenine dinucleotide phosphate - reduced -> 5-Methyltetrahydrofolate + Nicotinamide adenine dinucleotide phosphate in the cytosol. 5, 10 methylenetetrahydrofolate reductase NADPH (EC 1.5.1.20), encoded by CLOINNGCF_964240785_16050.

beta-Alanine metabolism
- L-Carnosine + H2O -> Beta-Alanine + L-Histidine in the cytosol. Nalpha-(beta-alanyl)-L-histidine hydrolase IR, encoded by CLOINNGCF_964240785_00385.

Other
- H+ + Ammonia <-> Ammonium in the cytosol. Ammomnium proton dissociation, spontaneous (no gene).

Biomass and maintenance functions
- ATP + H2O -> ADP + H+ + Phosphate in the cytosol. Nucleoside-triphosphatase (ATP) (EC 3.6.1.15, 3.6.1.3, 3.6.1.5, 3.6.1.8, 3.6.3.1, 3.6.3.10, 3.6.3.11, 3.6.3.12, 3.6.3.14, 3.6.3.15, 3.6.3.16, 3.6.3.17, 3.6.3.18, 3.6.3.19, 3.6.3.2, 3.6.3.20, 3.6.3.21, 3.6.3.22, 3.6.3.23, 3.6.3.24, 3.6.3.25, 3.6.3.26, 3.6.3.27, 3.6.3.28, 3.6.3.29, 3.6.3.3, 3.6.3.30, 3.6.3.31, 3.6.3.32, 3.6.3.33, 3.6.3.34, 3.6.3.35, 3.6.3.36, 3.6.3.37, 3.6.3.38, 3.6.3.39, 3.6.3.4, 3.6.3.40, 3.6.3.41, 3.6.3.42, 3.6.3.43, 3.6.3.44, 3.6.3.46, 3.6.3.47, 3.6.3.48, 3.6.3.49, 3.6.3.5, 3.6.3.50, 3.6.3.51, 3.6.3.52, 3.6.3.53, 3.6.3.54, 3.6.3.6, 3.6.3.7, 3.6.3.8, 3.6.3.9, 3.6.4.1, 3.6.4.10, 3.6.4.11, 3.6.4.12, 3.6.4.13, 3.6.4.2, 3.6.4.3, 3.6.4.4, 3.6.4.5, 3.6.4.6, 3.6.4.7, 3.6.4.8, 3.6.4.9), encoded by CLOINNGCF_964240785_15200.
- ATP + H2O -> ADP + H+ + Phosphate in the cytosol. ATP maintenance requirement (EC 3.6.1.15, 3.6.1.3, 3.6.1.5), no gene assigned.

Nitrogen metabolism
- 5 H+ + 3 Nicotinamide adenine dinucleotide phosphate - reduced + Nitrite -> 2 H2O + 3 Nicotinamide adenine dinucleotide phosphate + Ammonium in the cytosol. Nitrite Reductase (NADPH) (EC 1.7.1.4), encoded by CLOINNGCF_964240785_12095.

TCA cycle
- ATP + Bicarbonate + Pyruvate -> ADP + H+ + Oxaloacetate + Phosphate in the cytosol. Pyruvate carboxylase (EC 6.4.1.1), encoded by CLOINNGCF_964240785_17755 or CLOINNGCF_964240785_19815.

Vitamins and Cofactor Biosynthesis
- D-4'-Phosphopantothenate + CTP + L-Cysteine -> N-((R)-4-Phosphopantothenoyl)-L-cysteine + CDP + H+ + Phosphate in the cytosol. Phosphopantothenate-cysteine ligase (EC 6.3.2.5), encoded by CLOINNGCF_964240785_03250.

CoA Biosynthesis
- D-4'-Phosphopantothenate + ATP + L-Cysteine -> N-((R)-4-Phosphopantothenoyl)-L-cysteine + AMP + H+ + Diphosphate in the cytosol. 4'-Phosphopantothenate:L-cysteine ligase (EC 6.3.2.5), encoded by CLOINNGCF_964240785_03250.

Translation
- Alpha-D-Ribose 5-phosphate + Uracil -> H2O + Pseudouridine 5 phosphate in the cytosol. Pseudouridylate synthase, encoded by CLOINNGCF_964240785_15805.

Raffinose Metabolism
- H2O + Raffinose -> D-Fructose + Melibiose in the cytosol. Raffinose hydrolyzing enzyme (EC 3.2.1.26), encoded by CLOINNGCF_964240785_02455.

Thiamine metabolism
- H2O + Thiamin monophosphate -> Phosphate + Thiamin in the cytosol. Thiamin phosphatase (EC 3.1.3.2), no gene assigned.
- H2O + Thiamin -> 4-Amino-5-hydroxymethyl-2-methylpyrimidine + 4-Methyl-5-(2-hydroxyethyl)-thiazole + H+ in the cytosol. Thiaminase (EC 3.5.99.2), no gene assigned.

Tryptophan metabolism
- 2-Oxoglutarate + L-Tryptophan <-> L-Glutamate + Indolepyruvate in the cytosol. Tryptophan transaminase (EC 2.6.1.27), encoded by CLOINNGCF_964240785_04145.

Aminosugar metabolism
- UDP-N-acetyl-D-glucosamine <-> UDP-N-acetyl-D-galactosamine in the cytosol. UDP-N-acetylglucosamine 4-epimerase (EC 5.1.3.2, 5.1.3.7), no gene assigned.

Amino sugar and nucleotide sugar metabolism
- H+ + Nicotinamide adenine dinucleotide - reduced + UDP-N-acetyl-3-O-(1-carboxyvinyl)-D-glucosamine -> Nicotinamide adenine dinucleotide + UDP-N-acetylmuramate in the cytosol. UAGHD, encoded by CLOINNGCF_964240785_14840.

Channel-type facilitator
- Zinc [extracellular space] -> Zinc [cytosol]. Cation Diffusion Facilitator (Cdf) Tcdb:2.A.4.2.3, encoded by CLOINNGCF_964240785_11645 or CLOINNGCF_964240785_13645 or CLOINNGCF_964240785_15160.